Cardiolipin Biosynthesis CL(11:0/a-15:0/i-18:0/25:0) (SMP0613042)

Organism: Rattus norvegicus
Category: Metabolite Pathway / Metabolic
Propagated by homology from SMP0186350

Description
Cardiolipin (CL) is an important component of the inner mitochondrial membrane where it constitutes about 20% of the total lipid composition. It is essential for the optimal function of numerous enzymes that are involved in mitochondrial energy metabolism (Wikipedia). Cardiolipin biosynthesis occurs mainly in the mitochondria, but there also exists an alternative synthesis route for CDP-diacylglycerol that takes place in the endoplasmic reticulum. This second route may supplement this pathway. All membrane-localized enzymes are coloured dark green in the image. First, dihydroxyacetone phosphate (or glycerone phosphate) from glycolysis is used by the cytosolic enzyme glycerol-3-phosphate dehydrogenase [NAD(+)] to synthesize sn-glycerol 3-phosphate. Second, the mitochondrial outer membrane enzyme glycerol-3-phosphate acyltransferase esterifies an acyl-group to the sn-1 position of sn-glycerol 3-phosphate to form 1-acyl-sn-glycerol 3-phosphate (lysophosphatidic acid or LPA). Third, the enzyme 1-acyl-sn-glycerol-3-phosphate acyltransferase converts LPA into phosphatidic acid (PA or 1,2-diacyl-sn-glycerol 3-phosphate) by esterifying an acyl-group to the sn-2 position of the glycerol backbone. PA is then transferred to the inner mitochondrial membrane to continue cardiolipin synthesis. Fourth, magnesium-dependent phosphatidate cytidylyltransferase catalyzes the conversion of PA into CDP-diacylglycerol. Fifth, CDP-diacylglycerol--glycerol-3-phosphate 3-phosphatidyltransferase synthesizes phosphatidylglycerophosphate (PGP). Sixth, phosphatidylglycerophosphatase and protein-tyrosine phosphatase dephosphorylates PGP to form phosphatidylglycerol (PG). Last, cardiolipin synthase catalyzes the synthesis of cardiolipin by transferring a phosphatidyl group from a second CDP-diacylglycerol to PG. It requires a divalent metal cation cofactor.

References
PMID 15057822, PMID 22673903, PMID 15489334, PMID 15632090